Membrane Metabolism in an organism or community that the file does not name
Subsystem of 946_or_mb1_mdr_rdr_dp_mb2_lib_bz_fix (JorgeAEP/JorgeEspejel_MasterThesis), a genome-scale metabolic model of an organism or community that the file does not name. It holds 11 reactions and 3 genes.
The model file names no subsystems; reactions are grouped by the subsystem or pathway that their identifiers have in BiGG, VMH, KEGG or MetaCyc, so a group may be only a fragment of its pathway.

1. FACOALPHDCA
   ATP + CoA + Phenol palmitic acid ⇌ AMP + Diphosphate + Phenol palmitic coenzyme A  (cytosol)

2. FASm220
   3 H+ + (S)-Methylmalonyl-CoA + 2 NADPH + Arachidic acid → CO2 + CoA + H2O + 2 NADP+ + Methyl behenic acid  (cytosol)
   Genes: DJGOON_01915

3. FASm240
   3 H+ + Methyl behenic acid + (S)-Methylmalonyl-CoA + 2 NADPH → CO2 + CoA + Dimethyl lignoceric acid + H2O + 2 NADP+  (cytosol)
   Genes: DJGOON_01915

4. FASm260
   Dimethyl lignoceric acid + 3 H+ + (S)-Methylmalonyl-CoA + 2 NADPH → CO2 + CoA + H2O + 2 NADP+ + Tri-methyl hexacosanoate  (cytosol)
   Genes: DJGOON_01915

5. FASm280
   3 H+ + (S)-Methylmalonyl-CoA + 2 NADPH + Tri-methyl hexacosanoate → CO2 + CoA + H2O + 2 NADP+ + Tetra-methyl octacosanoate  (cytosol)
   Genes: DJGOON_01915

6. PPDIMAS
   2 H+ + 2 Tetra-methyl octacosanoate + Phenolphtiocerol → 2 H2O + Phenol phthiocerol dimycocerosate (Mtb)  (cytosol)

7. GGLUCT2
   5 L Glutamyl L alanine → 5-Oxoproline + L-Alanine  (cytosol)

8. PREPTHS2
   14 H+ + 2 Malonyl CoA + 2 (S)-Methylmalonyl-CoA + 10 NADPH + Phenol palmitic acid ACP → 2 CO2 + 4 CoA + 5 H2O + 10 NADP+ + Phenolic phthiocerol precursor bound ACP  (cytosol)
   Genes: DJGOON_01466 or DJGOON_05542

9. PREPPACPH
   H2O + Phenolic phthiocerol precursor bound ACP → Acyl carrier protein + H+ + Phenolic phthiocerol precursor  (cytosol)

10. PHTHDLS2
   H+ + Phenolic phthiocerol precursor → CO2 + Phenolic phthiodiolone  (cytosol)

11. PHTHS2
   S-Adenosyl-L-methionine + NADPH + Phenolic phthiodiolone → S-Adenosyl-L-homocysteine + NADP+ + Phenolphtiocerol  (cytosol)

Genes: DJGOON_01915, DJGOON_01466, DJGOON_05542